Path2Models BMID000000141479: D-Alanine metabolism
Organism: Helicobacter pylori (strain J99 / ATCC 700824)
2 reactions and 4 genes.
The model assigns no subsystems; reactions are grouped by the KEGG pathway of their KEGG reaction, so a group may be only a fragment of its pathway. Arrows are two-way because the pipeline did not curate directions.

- H(+) + D-alanyl-D-alanine + ADP + phosphate ⇌ 2 D-alanine zwitterion + ATP in the intracellular. D-alanine:D-alanine ligase (ADP-forming) (EC 6.3.2.4), encoded by jhp0675 or MetaCyc_GJB9_686_MONOMER.
- D-alanine zwitterion ⇌ L-alanine zwitterion in the intracellular. alanine racemase (EC 5.1.1.1), encoded by jhp0876 or MetaCyc_GJB9_891_MONOMER.